# Cardiolipin Biosynthesis CL(10:0/13:0/19:0/a-25:0) (SMP0177123, PW178815)

Organism: Homo sapiens
Category: Metabolic

## Description
Cardiolipin (CL) is an important component of the inner mitochondrial membrane where it constitutes about 20% of the total lipid composition. It is essential for the optimal function of numerous enzymes that are involved in mitochondrial energy metabolism (Wikipedia). Cardiolipin biosynthesis occurs mainly in the mitochondria, but there also exists an alternative synthesis route for CDP-diacylglycerol that takes place in the endoplasmic reticulum. This second route may supplement this pathway. All membrane-localized enzymes are coloured dark green in the image. First, dihydroxyacetone phosphate (or glycerone phosphate) from glycolysis is used by the cytosolic enzyme glycerol-3-phosphate dehydrogenase [NAD(+)] to synthesize sn-glycerol 3-phosphate. Second, the mitochondrial outer membrane enzyme glycerol-3-phosphate acyltransferase esterifies an acyl-group to the sn-1 position of sn-glycerol 3-phosphate to form 1-acyl-sn-glycerol 3-phosphate (lysophosphatidic acid or LPA). Third, the enzyme 1-acyl-sn-glycerol-3-phosphate acyltransferase converts LPA into phosphatidic acid (PA or 1,2-diacyl-sn-glycerol 3-phosphate) by esterifying an acyl-group to the sn-2 position of the glycerol backbone. PA is then transferred to the inner mitochondrial membrane to continue cardiolipin synthesis. Fourth, magnesium-dependent phosphatidate cytidylyltransferase catalyzes the conversion of PA into CDP-diacylglycerol. Fifth, CDP-diacylglycerol--glycerol-3-phosphate 3-phosphatidyltransferase synthesizes phosphatidylglycerophosphate (PGP). Sixth, phosphatidylglycerophosphatase and protein-tyrosine phosphatase dephosphorylates PGP to form phosphatidylglycerol (PG). Last, cardiolipin synthase catalyzes the synthesis of cardiolipin by transferring a phosphatidyl group from a second CDP-diacylglycerol to PG. It requires a divalent metal cation cofactor.

## References
PMID 16678169, PMID 21173190, PMID 22409430, PMID 18238778, PMID 16460752, PMID 24549054, PMID 7772607, PMID 14702039, PMID 17974005